Cardiolipin Biosynthesis CL(i-13:0/a-13:0/i-19:0/a-21:0) (SMP0055501, PW056418)

Organism: Homo sapiens
Category: Disease

Reactions:
1. NADH + Dihydroxyacetone phosphate + Hydrogen Ion => NAD + Glycerol 3-phosphate; catalyst: Glycerol-3-phosphate dehydrogenase [NAD(+)], cytoplasmic (GPD1)
2. Isotridecanoyl-CoA + Glycerol 3-phosphate => Coenzyme A + LPA(i-13:0/0:0); catalyst: Glycerol-3-phosphate acyltransferase 1, mitochondrial (GPAM)
3. Anteisotridecanoyl-CoA + LPA(i-13:0/0:0) => Coenzyme A + PA(i-13:0/a-13:0); catalyst: 1-acyl-sn-glycerol-3-phosphate acyltransferase epsilon (AGPAT5)
4. Cytidine triphosphate + PA(i-13:0/a-13:0) => CDP-DG(i-13:0/a-13:0) + Pyrophosphate; catalyst: Phosphatidate cytidylyltransferase 2 (CDS2); EC 2.7.7.41
5. CDP-DG(i-13:0/a-13:0) + Glycerol 3-phosphate => Cytidine monophosphate + PGP(i-13:0/a-13:0); catalyst: CDP-diacylglycerol--glycerol-3-phosphate 3-phosphatidyltransferase, mitochondrial (PGS1); EC 2.7.8.5
6. PGP(i-13:0/a-13:0) + Water => PG(i-13:0/a-13:0) + Phosphate; catalyst: Phosphatidylglycerophosphatase and protein-tyrosine phosphatase 1 (PTPMT1)
7. PG(i-13:0/a-13:0) + CDP-DG(i-19:0/a-21:0) => Cytidine monophosphate + CL(i-13:0/a-13:0/i-19:0/a-21:0); catalyst: Cardiolipin synthase (CRLS1)

Linked pathways:
Glycolysis via Dihydroxyacetone phosphate

Proteins:
Phosphatidate cytidylyltransferase 2 (CDS2, O95674); Cardiolipin synthase (CRLS1, Q9UJA2); CDP-diacylglycerol--glycerol-3-phosphate 3-phosphatidyltransferase, mitochondrial (PGS1, Q32NB8); Glycerol-3-phosphate acyltransferase 1, mitochondrial (GPAM, Q9HCL2); Glycerol-3-phosphate dehydrogenase [NAD(+)], cytoplasmic (GPD1, P21695); Phosphatidylglycerophosphatase and protein-tyrosine phosphatase 1 (PTPMT1, Q8WUK0); 1-acyl-sn-glycerol-3-phosphate acyltransferase epsilon (AGPAT5, Q9NUQ2)

Metabolites:
Anteisotridecanoyl-CoA; CDP-DG(i-13:0/a-13:0); CDP-DG(i-19:0/a-21:0); CL(i-13:0/a-13:0/i-19:0/a-21:0); Coenzyme A; Cytidine monophosphate; Cytidine triphosphate; Dihydroxyacetone phosphate; Glycerol 3-phosphate; Hydrogen Ion; Isotridecanoyl-CoA; LPA(i-13:0/0:0); NAD; NADH; PA(i-13:0/a-13:0); PG(i-13:0/a-13:0); PGP(i-13:0/a-13:0); Phosphate; Pyrophosphate; Water

Description:
Cardiolipin (CL) is an important component of the inner mitochondrial membrane where it constitutes about 20% of the total lipid composition. It is essential for the optimal function of numerous enzymes that are involved in mitochondrial energy metabolism. (Wikipedia) Cardiolipin biosynthesis occurs mainly in the mitochondria, but there also exists an alternative synthesis route for CDP-diacylglycerol that takes place in the endoplasmic reticulum. This second route may supplement this pathway. All membrane-localized enzymes are coloured dark green in the image. First, dihydroxyacetone phosphate (or glycerone phosphate) from glycolysis is used by the cytosolic enzyme glycerol-3-phosphate dehydrogenase [NAD(+)] to synthesize sn-glycerol 3-phosphate. Second, the mitochondrial outer membrane enzyme glycerol-3-phosphate acyltransferase esterifies an acyl-group to the sn-1 position of sn-glycerol 3-phosphate to form 1-acyl-sn-glycerol 3-phosphate (lysophosphatidic acid or LPA). Third, the enzyme 1-acyl-sn-glycerol-3-phosphate acyltransferase converts LPA into phosphatidic acid (PA or 1,2-diacyl-sn-glycerol 3-phosphate) by esterifying an acyl-group to the sn-2 position of the glycerol backbone. PA is then transferred to the inner mitochondrial membrane to continue cardiolipin synthesis. Fourth, magnesium-dependent phosphatidate cytidylyltransferase catalyzes the conversion of PA into CDP-diacylglycerol. Fifth, CDP-diacylglycerol--glycerol-3-phosphate 3-phosphatidyltransferase synthesizes phosphatidylglycerophosphate (PGP). Sixth, phosphatidylglycerophosphatase and protein-tyrosine phosphatase dephosphorylates PGP to form phosphatidylglycerol (PG). Last, cardiolipin synthase catalyzes the synthesis of cardiolipin by transferring a phosphatidyl group from a second CDP-diacylglycerol to PG. It requires a divalent metal cation cofactor. Newly synthesized cardiolipins undergo remodeling, a process carried out by the enzyme tafazzin. A mutated tafazzin gene disrupts this post-synthetic remodeling and causes Barth syndrome (BTHS), an X-linked human disease (PMID: 16973164). BTHS patients seem to lack acyl specificity and consequently, many potential cardiolipin species can exist (PMID: 16226238).

References:
PMID 16678169, PMID 21173190, PMID 22409430, PMID 18238778, PMID 16460752, PMID 24549054, PMID 7772607, PMID 14702039, PMID 17974005